One subsystem of AGORA2 Lactobacillus paracasei BD II, a genome-scale metabolic model of Lactobacillus paracasei BD II, version 2.01: 12 reactions and 13 genes.
Reactions are grouped by the subsystem they have in other AGORA2 strains.

1. NAD Kinase, EC 2.7.1.23
   ATP + NAD+ -> ADP + H+ + NADP+  (cytoplasm)
   Genes: LCBD_RS04965

2. NAD kinase (dTTP), EC 2.7.1.23
   dTTP + NAD+ -> dTDP + H+ + NADP+  (cytoplasm)
   Genes: LCBD_RS04965

3. nicotinamide-nucleotide adenylyltransferase, EC 2.7.7.1, 2.7.7.18
   ATP + H+ + NMN -> NAD+ + Diphosphate  (cytoplasm)
   Genes: LCBD_RS09260

4. NMN phosphatase, EC 3.1.3.2
   ADP + H+ + NMN -> ATP + N-Ribosylnicotinamide  (cytoplasm)
   Genes: LCBD_RS08660

5. Purine-Nucleoside Phosphorylase, EC 2.4.2.-, 2.4.2.1
   phosphate + N-Ribosylnicotinamide <-> H+ + Nicotinamide + alpha-D-Ribose 1-phosphate  (cytoplasm)
   Genes: LCBD_RS01350 or WP_003563103.1

6. nicotinamidase, EC 3.5.1.19
   H2O + Nicotinamide -> Nicotinate + Ammonium  (cytoplasm)
   Genes: LCBD_RS14465

7. NAPRTase, EC 2.4.2.11
   H+ + Nicotinate + 5-Phospho-alpha-D-ribose 1-diphosphate -> Nicotinate D-ribonucleotide + Diphosphate  (cytoplasm)
   Genes: WP_022671581.1 or LCBD_RS09835 or LCBD_RS14460 or WP_032761742.1

8. Nicotinate-Nucleotide Adenylyltransferase, EC 2.7.7.1, 2.7.7.18
   ATP + H+ + Nicotinate D-ribonucleotide -> Deamino-NAD+ + Diphosphate  (cytoplasm)
   Genes: 998820.3.1874.peg

9. NAD synthase (nh3), EC 6.3.1.5, 6.3.5.1
   ATP + Deamino-NAD+ + Ammonium -> AMP + H+ + NAD+ + Diphosphate  (cytoplasm)
   Genes: 998820.3.1990.peg

10. NAD Synthase (Glutamine-Hydrolysing), EC 6.3.5.1
   ATP + Deamino-NAD+ + L-glutamine + H2O -> AMP + L-glutamate + H+ + NAD+ + Diphosphate  (cytoplasm)
   Genes: WP_003579703.1

11. Nicotinate-nucleotide dimethylbenzimidazole phosphoribosyltransferase, EC 2.4.2.21
   5,6-Dimethylbenzimidazole + Nicotinate D-ribonucleotide -> N1-(5-Phospho-alpha-D-ribosyl)-5,6-dimethylbenzimidazole + H+ + Nicotinate  (cytoplasm)

12. nucleotide phosphatase, EC 2.4.2.1
   H+ + Nicotinate + alpha-D-Ribose 1-phosphate <-> Nicotinate D-ribonucleoside + phosphate  (cytoplasm)
   Genes: LCBD_RS01350 or WP_003563103.1

Genes: LCBD_RS04965, 998820.3.1990.peg, WP_003579703.1, WP_022671581.1, LCBD_RS09835, LCBD_RS14460, WP_032761742.1, LCBD_RS09260, LCBD_RS08660, LCBD_RS14465, 998820.3.1874.peg, LCBD_RS01350, WP_003563103.1

Subsystem: NAD metabolism